Lysine biosynthesis - Streptococcus pneumoniae AP200 (serotype 11A)
KEGG pathway snp00300
Organism: Streptococcus pneumoniae AP200 (serotype 11A) (Prokaryotes > Bacteria > Bacilli > Streptococcus)
Genes are placed on KEGG's reference pathway by orthology. The organism may not use every step.
Class: Metabolism > Amino acid metabolism

Lysine biosynthesis, acetyl-DAP pathway, aspartate => lysine (module M00525, partly present)
(1) L-Aspartate => 4-Phospho-L-aspartate. ATP + L-Aspartate <=> ADP + 4-Phospho-L-aspartate (R00480, EC 2.7.2.4). Catalysed by aspartate kinase: SPAP_0432.
(2) 4-Phospho-L-aspartate => L-Aspartate 4-semialdehyde. L-Aspartate 4-semialdehyde + Orthophosphate + NADP+ <=> 4-Phospho-L-aspartate + NADPH + H+ (R02291, EC 1.2.1.11). Catalysed by aspartate-semialdehyde dehydrogenase: SPAP_1184.
(3) L-Aspartate 4-semialdehyde => (2S,4S)-4-Hydroxy-2,3,4,5-tetrahydrodipicolinate. L-Aspartate 4-semialdehyde + Pyruvate <=> (2S,4S)-4-Hydroxy-2,3,4,5-tetrahydrodipicolinate + H2O (R10147, EC 4.3.3.7). Catalysed by 4-hydroxy-tetrahydrodipicolinate synthase: SPAP_1183.
(4) (2S,4S)-4-Hydroxy-2,3,4,5-tetrahydrodipicolinate => 2,3,4,5-Tetrahydrodipicolinate. 2,3,4,5-Tetrahydrodipicolinate + NAD+ + H2O <=> (2S,4S)-4-Hydroxy-2,3,4,5-tetrahydrodipicolinate + NADH + H+ (R04198, EC 1.17.1.8). Catalysed by 4-hydroxy-tetrahydrodipicolinate reductase: SPAP_1578. Alternatively: 2,3,4,5-Tetrahydrodipicolinate + NADP+ + H2O <=> (2S,4S)-4-Hydroxy-2,3,4,5-tetrahydrodipicolinate + NADPH + H+ (R04199, EC 1.17.1.8). Catalysed by 4-hydroxy-tetrahydrodipicolinate reductase: SPAP_1578.
(5) 2,3,4,5-Tetrahydrodipicolinate => N-Acetyl-L-2-amino-6-oxopimelate. Reaction R04364. No gene is listed for this step.
(6) N-Acetyl-L-2-amino-6-oxopimelate => N6-Acetyl-LL-2,6-diaminoheptanedioate. N6-Acetyl-LL-2,6-diaminoheptanedioate + 2-Oxoglutarate <=> N-Acetyl-L-2-amino-6-oxopimelate + L-Glutamate (R04467, EC 2.6.1.-). Catalysed by aminotransferase: SPAP_0086.
(7) N6-Acetyl-LL-2,6-diaminoheptanedioate <=> LL-2,6-Diaminoheptanedioate. N6-Acetyl-LL-2,6-diaminoheptanedioate + H2O <=> Acetate + LL-2,6-Diaminoheptanedioate (R02733, EC 3.5.1.47). Catalysed by N-acetyldiaminopimelate deacetylase: SPAP_2141.
(8) LL-2,6-Diaminoheptanedioate <=> meso-2,6-Diaminoheptanedioate. Reaction R02735. No gene is listed for this step.
(9) meso-2,6-Diaminoheptanedioate => L-Lysine. meso-2,6-Diaminoheptanedioate <=> L-Lysine + CO2 (R00451, EC 4.1.1.20). Catalysed by diaminopimelate decarboxylase: SPAP_1988.

Lysine biosynthesis, succinyl-DAP pathway, aspartate => lysine (module M00016, partly present)
(1) L-Aspartate => 4-Phospho-L-aspartate. Reaction R00480 (SPAP_0432), as in step 1 of module M00525.
(2) 4-Phospho-L-aspartate => L-Aspartate 4-semialdehyde. Reaction R02291 (SPAP_1184), as in step 2 of module M00525.
(3) L-Aspartate 4-semialdehyde => (2S,4S)-4-Hydroxy-2,3,4,5-tetrahydrodipicolinate. Reaction R10147 (SPAP_1183), as in step 3 of module M00525.
(4) (2S,4S)-4-Hydroxy-2,3,4,5-tetrahydrodipicolinate => 2,3,4,5-Tetrahydrodipicolinate. Reaction R04198 (SPAP_1578), as in step 4 of module M00525. Alternatively: Reaction R04199 (SPAP_1578), as in step 4 of module M00525.
(5) 2,3,4,5-Tetrahydrodipicolinate => N-Succinyl-2-L-amino-6-oxoheptanedioate. Succinyl-CoA + 2,3,4,5-Tetrahydrodipicolinate + H2O <=> CoA + N-Succinyl-2-L-amino-6-oxoheptanedioate (R04365, EC 2.3.1.117). Catalysed by 2,3,4,5-tetrahydropyridine-2,6-dicarboxylate N-succinyltransferase: SPAP_2142.
(6) N-Succinyl-2-L-amino-6-oxoheptanedioate <=> N-Succinyl-LL-2,6-diaminoheptanedioate. Reaction R04475. No gene is listed for this step.
(7) N-Succinyl-LL-2,6-diaminoheptanedioate => LL-2,6-Diaminoheptanedioate. N-Succinyl-LL-2,6-diaminoheptanedioate + H2O <=> Succinate + LL-2,6-Diaminoheptanedioate (R02734, EC 3.5.1.18). Catalysed by succinyl-diaminopimelate desuccinylase: SPAP_0215.
(8) LL-2,6-Diaminoheptanedioate <=> meso-2,6-Diaminoheptanedioate. Reaction R02735. No gene is listed for this step.
(9) meso-2,6-Diaminoheptanedioate => L-Lysine. Reaction R00451 (SPAP_1988), as in step 9 of module M00525.

Further reactions
  UDP-N-acetylmuramoyl-L-alanyl-gamma-D-glutamyl-meso-2,6-diaminopimelate => UDP-N-acetylmuramoyl-L-alanyl-D-glutamyl-6-carboxy-L-lysyl-D-alanyl-D-alanine. ATP + UDP-N-acetylmuramoyl-L-alanyl-gamma-D-glutamyl-meso-2,6-diaminopimelate + D-Alanyl-D-alanine <=> ADP + Orthophosphate + UDP-N-acetylmuramoyl-L-alanyl-D-glutamyl-6-carboxy-L-lysyl-D-alanyl-D-alanine (R04617, EC 6.3.2.10). Catalysed by UDP-N-acetylmuramoyl-tripeptide--D-alanyl-D-alanine ligase: SPAP_1675.
  L-Homoserine <=> L-Aspartate 4-semialdehyde. L-Homoserine + NAD+ <=> L-Aspartate 4-semialdehyde + NADH + H+ (R01773, EC 1.1.1.3). Catalysed by homoserine dehydrogenase: SPAP_1391.
  L-Homoserine <=> L-Aspartate 4-semialdehyde. L-Homoserine + NADP+ <=> L-Aspartate 4-semialdehyde + NADPH + H+ (R01775, EC 1.1.1.3). Catalysed by homoserine dehydrogenase: SPAP_1391.

Compounds on the reference map, across all species
Acetyl-CoA; 2-Oxoglutarate; L-Lysine; L-Aspartate; L-Homoserine; 2-Oxoadipate; L-Aspartate 4-semialdehyde; N6-(L-1,3-Dicarboxypropyl)-L-lysine; LL-2,6-Diaminoheptanedioate; meso-2,6-Diaminoheptanedioate; L-2-Aminoadipate; (R)-2-Hydroxybutane-1,2,4-tricarboxylate; 4-Phospho-L-aspartate; L-2-Amino-6-oxoheptanedioate; 2,3,4,5-Tetrahydrodipicolinate; (Z)-But-1-ene-1,2,4-tricarboxylate; L-2-Aminoadipate 6-semialdehyde; N6-Acetyl-LL-2,6-diaminoheptanedioate; N-Succinyl-LL-2,6-diaminoheptanedioate; N-Succinyl-2-L-amino-6-oxoheptanedioate; UDP-N-acetylmuramoyl-L-alanyl-gamma-D-glutamyl-meso-2,6-diaminopimelate; UDP-N-acetylmuramoyl-L-alanyl-D-glutamyl-6-carboxy-L-lysyl-D-alanyl-D-alanine; alpha-Aminoadipoyl-S-acyl enzyme; N-Acetyl-L-2-amino-6-oxopimelate; L-2-Aminoadipate adenylate; Homoisocitrate; L-Pyrrolysine; LysW-gamma-L-alpha-aminoadipate; LysW-gamma-L-alpha-aminoadipyl 6-phosphate; LysW-gamma-L-alpha-aminoadipate 6-semialdehyde; LysW-gamma-L-lysine; (2S,4S)-4-Hydroxy-2,3,4,5-tetrahydrodipicolinate; (2R,3R)-3-Methylornithine; (2R,3R)-3-Methylornithinyl-N6-lysine; (2R,3R)-3-Methylglutamyl-5-semialdehyde-N6-lysine

Related pathways
  Glycolysis / Gluconeogenesis; Citrate cycle (TCA cycle); Alanine, aspartate and glutamate metabolism; Glycine, serine and threonine metabolism; Peptidoglycan biosynthesis; Pyruvate metabolism
